Terpenoid backbone biosynthesis - Salmonella enterica subsp. enterica serovar Bareilly
KEGG pathway seeb00900
Organism: Salmonella enterica subsp. enterica serovar Bareilly (Prokaryotes > Bacteria > Enterobacteria > Salmonella)
Genes are placed on KEGG's reference pathway by orthology. The organism may not use every step.
Class: Metabolism > Metabolism of terpenoids and polyketides

Terpenoids, also known as isoprenoids, are a large class of natural products consisting of isoprene (C5) units. There are two biosynthetic pathways, the mevalonate pathway and the non-mevalonate pathway or the MEP/DOXP pathway, for the terpenoid building blocks: isopentenyl diphosphate (IPP) and dimethylallyl diphosphate (DMAPP). The action of prenyltransferases then generates higher-order building blocks: geranyl diphosphate (GPP), farsenyl diphosphate (FPP), and geranylgeranyl diphosphate (GGPP), which are the precursors of monoterpenoids (C10), sesquiterpenoids (C15), and diterpenoids (C20), respectively. Condensation of these building blocks gives rise to the precursors of sterols (C30) and carotenoids (C40). The MEP/DOXP pathway is absent in higher animals and fungi, but in green plants the MEP/DOXP and mevalonate pathways co-exist in separate cellular compartments. The MEP/DOXP pathway, operating in the plastids, is responsible for the formation of essential oil monoterpenes and linalyl acetate, some sesquiterpenes, diterpenes, and carotenoids and phytol. The mevalonate pathway, operating in the cytosol, gives rise to triterpenes, sterols, and most sesquiterpenes.

## C5 isoprenoid biosynthesis, non-mevalonate pathway (module M00096, complete in this genome)
Step 1: D-Glyceraldehyde 3-phosphate + Pyruvate <=> 1-Deoxy-D-xylulose 5-phosphate. Pyruvate + D-Glyceraldehyde 3-phosphate <=> 1-Deoxy-D-xylulose 5-phosphate + CO2 (R05636, EC 2.2.1.7). Catalysed by 1-deoxy-D-xylulose-5-phosphate synthase: SEEB0189_017185.
Step 2: 1-Deoxy-D-xylulose 5-phosphate => 2-C-Methyl-D-erythritol 4-phosphate. 2-C-Methyl-D-erythritol 4-phosphate + NADP+ <=> 1-Deoxy-D-xylulose 5-phosphate + NADPH + H+ (R05688, EC 1.1.1.267). Catalysed by 1-deoxy-D-xylulose-5-phosphate reductoisomerase: SEEB0189_018205.
Step 3: 2-C-Methyl-D-erythritol 4-phosphate => 4-(Cytidine 5'-diphospho)-2-C-methyl-D-erythritol. 2-C-Methyl-D-erythritol 4-phosphate + CTP <=> 4-(Cytidine 5'-diphospho)-2-C-methyl-D-erythritol + Diphosphate (R05633, EC 2.7.7.60). Catalysed by 2-C-methyl-D-erythritol 4-phosphate cytidylyltransferase: SEEB0189_005505.
Step 4: 4-(Cytidine 5'-diphospho)-2-C-methyl-D-erythritol => 2-Phospho-4-(cytidine 5'-diphospho)-2-C-methyl-D-erythritol. 4-(Cytidine 5'-diphospho)-2-C-methyl-D-erythritol + ATP <=> 2-Phospho-4-(cytidine 5'-diphospho)-2-C-methyl-D-erythritol + ADP (R05634, EC 2.7.1.148). Catalysed by 4-diphosphocytidyl-2-C-methyl-D-erythritol kinase: SEEB0189_010600.
Step 5: 2-Phospho-4-(cytidine 5'-diphospho)-2-C-methyl-D-erythritol => 2-C-Methyl-D-erythritol 2,4-cyclodiphosphate. 2-Phospho-4-(cytidine 5'-diphospho)-2-C-methyl-D-erythritol <=> 2-C-Methyl-D-erythritol 2,4-cyclodiphosphate + CMP (R05637, EC 4.6.1.12). Catalysed by 2-C-methyl-D-erythritol 2,4-cyclodiphosphate synthase: ispF (SEEB0189_005510).
Step 6: 2-C-Methyl-D-erythritol 2,4-cyclodiphosphate => 1-Hydroxy-2-methyl-2-butenyl 4-diphosphate. 2-C-Methyl-D-erythritol 2,4-cyclodiphosphate + 2 Reduced ferredoxin <=> 1-Hydroxy-2-methyl-2-butenyl 4-diphosphate + H2O + 2 Oxidized ferredoxin (R08689, EC 1.17.7.1). Catalysed by (E)-4-hydroxy-3-methylbut-2-enyl-diphosphate synthase: SEEB0189_006940. Alternatively: 1-Hydroxy-2-methyl-2-butenyl 4-diphosphate + H2O + Oxidized flavodoxin <=> 2-C-Methyl-D-erythritol 2,4-cyclodiphosphate + Reduced flavodoxin (R10859, EC 1.17.7.3). Catalysed by (E)-4-hydroxy-3-methylbut-2-enyl-diphosphate synthase: SEEB0189_006940.
Step 7: 1-Hydroxy-2-methyl-2-butenyl 4-diphosphate => Isopentenyl diphosphate. 1-Hydroxy-2-methyl-2-butenyl 4-diphosphate + 2 Reduced ferredoxin + 2 H+ <=> Isopentenyl diphosphate + 2 Oxidized ferredoxin + H2O (R05884, EC 1.17.7.4). Catalysed by 4-hydroxy-3-methylbut-2-en-1-yl diphosphate reductase: ispH (SEEB0189_019140).
Step 8: Isopentenyl diphosphate <=> Dimethylallyl diphosphate (R01123, EC 5.3.3.2). Catalysed by isopentenyl-diphosphate Delta-isomerase: SEEB0189_004695.

## C10-C20 isoprenoid biosynthesis, bacteria (module M00364, complete in this genome)
Step 1: Dimethylallyl diphosphate + Isopentenyl diphosphate => Geranyl diphosphate. Dimethylallyl diphosphate + Isopentenyl diphosphate <=> Diphosphate + Geranyl diphosphate (R01658, EC 2.5.1.1). Catalysed by farnesyl diphosphate synthase: SEEB0189_017180.
Step 2: Geranyl diphosphate + Isopentenyl diphosphate => trans,trans-Farnesyl diphosphate. Geranyl diphosphate + Isopentenyl diphosphate <=> Diphosphate + trans,trans-Farnesyl diphosphate (R02003, EC 2.5.1.10). Catalysed by farnesyl diphosphate synthase: SEEB0189_017180.
Step 3: trans,trans-Farnesyl diphosphate + Isopentenyl diphosphate => Geranylgeranyl diphosphate. Reaction R02061. No gene is listed for this step.

## Further reactions
* Acetyl-CoA <=> Acetoacetyl-CoA. 2 Acetyl-CoA <=> CoA + Acetoacetyl-CoA (R00238, EC 2.3.1.9). Catalysed by acetyl-CoA C-acetyltransferase: SEEB0189_005025.
* trans-Anhydromevalonate 5-phosphate => Isopentenyl phosphate. trans-Anhydromevalonate 5-phosphate <=> Isopentenyl phosphate + CO2 (R12895, EC 4.1.1.126). Catalysed by flavin prenyltransferase: SEEB0189_005550, SEEB0189_007795.
* 1-Hydroxy-2-methyl-2-butenyl 4-diphosphate => Dimethylallyl diphosphate. Dimethylallyl diphosphate + 2 Oxidized ferredoxin + H2O <=> 1-Hydroxy-2-methyl-2-butenyl 4-diphosphate + 2 Reduced ferredoxin + 2 H+ (R08210, EC 1.17.7.4). Catalysed by 4-hydroxy-3-methylbut-2-en-1-yl diphosphate reductase: ispH.
* trans,trans-Farnesyl diphosphate => di-trans,poly-cis-Undecaprenyl diphosphate. trans,trans-Farnesyl diphosphate + 8 Isopentenyl diphosphate <=> di-trans,poly-cis-Undecaprenyl diphosphate + 8 Diphosphate (R06447, EC 2.5.1.31). Catalysed by undecaprenyl diphosphate synthase: SEEB0189_018200.
* trans,trans-Farnesyl diphosphate => all-trans-Octaprenyl diphosphate. trans,trans-Farnesyl diphosphate + 5 Isopentenyl diphosphate <=> all-trans-Octaprenyl diphosphate + 5 Diphosphate (R09248, EC 2.5.1.90). Catalysed by octaprenyl-diphosphate synthase: SEEB0189_003340.

## Compounds on the reference map, across all species
Pyruvate; Acetyl-CoA; D-Glyceraldehyde 3-phosphate; Isopentenyl diphosphate; Dimethylallyl diphosphate; Acetoacetyl-CoA; Geranyl diphosphate; Geranylgeranyl diphosphate; (S)-3-Hydroxy-3-methylglutaryl-CoA; (R)-Mevalonate; trans,trans-Farnesyl diphosphate; (R)-5-Phosphomevalonate; (2E,6E)-Farnesol; (R)-5-Diphosphomevalonate; all-trans-Hexaprenyl diphosphate; cis-1,4-Polyisoprene; 2-trans,6-trans-Farnesal; all-trans-Nonaprenyl diphosphate; all-trans-Octaprenyl diphosphate; all-trans-Heptaprenyl diphosphate; Protein C-terminal S-farnesyl-L-cysteine; di-trans,poly-cis-Undecaprenyl diphosphate; Protein C-terminal S-farnesyl-L-cysteine methyl ester; Phytyl diphosphate; ditrans,polycis-Polyprenyl diphosphate; Polyprenol; 2-C-Methyl-D-erythritol 4-phosphate; 4-(Cytidine 5'-diphospho)-2-C-methyl-D-erythritol; 2-Phospho-4-(cytidine 5'-diphospho)-2-C-methyl-D-erythritol; 1-Deoxy-D-xylulose 5-phosphate; 2-C-Methyl-D-erythritol 2,4-cyclodiphosphate; 1-Hydroxy-2-methyl-2-butenyl 4-diphosphate; Isoprene; 2-cis,6-trans-Farnesyl diphosphate; all-trans-Decaprenyl diphosphate; trans,octacis-Decaprenyl diphosphate; Farnesylcysteine; 2-cis,6-cis-Farnesyl diphosphate; tritrans,heptacis-Undecaprenyl diphosphate; trans,polycis-Polyprenyl diphosphate; S-Farnesyl protein; trans,trans-Farnesyl phosphate; Isopentenyl phosphate; (R)-Mevalonate 3-phosphate; (R)-Mevalonate 3,5-bisphosphate; trans-Anhydromevalonate 5-phosphate

## Modules complete in this genome
* C10-C20 isoprenoid biosynthesis, bacteria (M00364)
* C5 isoprenoid biosynthesis, non-mevalonate pathway (M00096)

## Related pathways
* Glycolysis / Gluconeogenesis; Ubiquinone and other terpenoid-quinone biosynthesis; Cysteine and methionine metabolism
